Cysteine and methionine metabolism, Sulfur metabolism, Biosynthesis of secondary metabolites - other antibiotics in an organism or community that the file does not name
Subsystem of Automatically generated from KEGG database (eljungqvist/eciGEL), a genome-scale metabolic model of an organism or community that the file does not name. It holds 4 reactions and 2 genes.

reaction | equation | compartment | EC | gene rule | PMID
R00586_EXP_1: acetyl-CoA:L-serine O-acetyltransferase | Acetyl-CoA + L-Serine → CoA + O-Acetyl-L-serine | cytosol | 2.3.1.30 | IB49_10705 | -
R00586_REV_EXP_1: acetyl-CoA:L-serine O-acetyltransferase (reversible) | CoA + O-Acetyl-L-serine → Acetyl-CoA + L-Serine | cytosol | 2.3.1.30 | IB49_10705 | -
R00586_EXP_2: acetyl-CoA:L-serine O-acetyltransferase | Acetyl-CoA + L-Serine → CoA + O-Acetyl-L-serine | cytosol | 2.3.1.30 | IB49_09125 | -
R00586_REV_EXP_2: acetyl-CoA:L-serine O-acetyltransferase (reversible) | CoA + O-Acetyl-L-serine → Acetyl-CoA + L-Serine | cytosol | 2.3.1.30 | IB49_09125 | -

Genes: IB49_10705, IB49_09125